Pathway: Two-component system - Acinetobacter sp. Z1
KEGG pathway acik02020
Organism: Acinetobacter sp. Z1 (Prokaryotes > Bacteria > other Gammaproteobacteria > Acinetobacter)
The steps and any description are KEGG's general ones. This genome's genes are matched to them by orthology.
Only part of this genome's gene assignments is listed here.
Class: Environmental Information Processing > Signal transduction

## Interactions and regulation (reference wiring, genes placed by orthology)
  Key: -> activation, -| inhibition, => induced expression, =| repressed expression, --- binding, -+- dissociation, ..> indirect effect, -/- lost interaction, ... state change.
  Orthophosphate is linked to phoR (relation type not given)
  phoR -> phoB (phosphorylation)
  Potassium cation is linked to NGC85_01360 [envZ] (relation type not given)
  NGC85_01360 [envZ] -> ompR (phosphorylation)
  creC -> creB (phosphorylation)
  Nitrogen is linked to glnL (relation type not given)
  glnL -> glnG (phosphorylation)
  glnG => glnA

## Genes
  cydX (NGC85_07790): cytochrome bd-I ubiquinol oxidase subunit X [K00424; EC 7.1.1.7]
  cydB (NGC85_07795): cytochrome bd ubiquinol oxidase subunit II [K00426; EC 7.1.1.7]
  cydB (NGC85_11200): cytochrome bd ubiquinol oxidase subunit II [K00426; EC 7.1.1.7]
  glnD (NGC85_09840): [protein-PII] uridylyltransferase [K00990; EC 2.7.7.59]
  wecB (NGC85_04915): UDP-N-acetylglucosamine 2-epimerase (non-hydrolysing) [K01791; EC 5.1.3.14]
  glnA (NGC85_11530): glutamine synthetase [K01915; EC 6.3.1.2]
  dnaA (NGC85_00005): chromosomal replication initiator protein [K02313]
  pilG (NGC85_03500): twitching motility two-component system response regulator PilG [K02657]
  csrA (NGC85_06280): carbon storage regulator [K03563]
  uraH (NGC85_05075): 5-hydroxyisourate hydrolase [K07127; EC 3.5.2.17]
  uraH (NGC85_06740): 5-hydroxyisourate hydrolase [K07127; EC 3.5.2.17]
  NGC85_06515: FecR domain-containing protein [K07165]
  phoR (NGC85_00465): two-component system, OmpR family, phosphate regulon sensor histidine kinase PhoR [K07636; EC 2.7.13.3]
  NGC85_01360: ATP-binding protein [K07638; EC 2.7.13.3]
  bfmS (NGC85_13205): two-component system, OmpR family, sensor histidine kinase RstB [K07639; EC 2.7.13.3]
  creC (NGC85_15790): two-component system, OmpR family, sensor histidine kinase CreC [K07641; EC 2.7.13.3]
  phoB (NGC85_00470): two-component system, OmpR family, phosphate regulon response regulator PhoB [K07657]
  ompR (NGC85_01365): two-component system, OmpR family, phosphate regulon response regulator OmpR [K07659]
  creB (NGC85_15780): two-component system, OmpR family, catabolic regulation response regulator CreB [K07663]
  glnL (NGC85_08765): two-component system, NtrC family, nitrogen regulation sensor histidine kinase GlnL [K07708; EC 2.7.13.3]
  glnG (NGC85_08770): two-component system, NtrC family, nitrogen regulation response regulator GlnG [K07712]
  NGC85_08180: sigma-70 family RNA polymerase sigma factor [K23514]
